One subsystem of modelSCE_HSA (edkerk/pcSecYeastSpecies), a genome-scale metabolic model of Saccharomyces cerevisiae S288C: 9745 reactions and 290 genes (part 1 of 40).
The model file names no subsystems; reactions are grouped by the subsystem or pathway that their identifiers have in BiGG, VMH, KEGG or MetaCyc, so a group may be only a fragment of its pathway.

1. 1,3-beta-glucan synthase
   UDP-D-glucose [cytoplasm] => H+ [cytoplasm] + (1->3)-beta-D-glucan [cell envelope] + UDP [cytoplasm]
   Genes: GSC2 [YGR032W]

2. (1->3)-beta-D-glucan transport
   (1->3)-beta-D-glucan [cell envelope] <=> (1->3)-beta-D-glucan [cytoplasm]

3. carbohydrate pseudoreaction
   0.748515 (1->3)-beta-D-glucan [cell envelope] + 0.250092 (1->6)-beta-D-glucan [cell envelope] + 0.138276 trehalose [cytoplasm] + 0.361415 glycogen [cytoplasm] + 0.71094 mannan [cytoplasm] => carbohydrate [cytoplasm]

4. 1,3-beta-glucan synthase
   UDP-D-glucose [cytoplasm] => H+ [cytoplasm] + (1->3)-beta-D-glucan [cell envelope] + UDP [cytoplasm]
   Genes: FKS3 [YMR306W]

5. 1,3-beta-glucan synthase
   UDP-D-glucose [cytoplasm] => H+ [cytoplasm] + (1->3)-beta-D-glucan [cell envelope] + UDP [cytoplasm]
   Genes: FKS1 [YLR342W] and ELO2 [YCR034W]

6. 1,6-beta-glucan synthase
   UDP-D-glucose [cytoplasm] => H+ [cytoplasm] + UDP [cytoplasm] + (1->6)-beta-D-glucan [cell envelope]
   Genes: SKN1 [YGR143W]

7. 1,6-beta-glucan synthase
   UDP-D-glucose [cytoplasm] => H+ [cytoplasm] + UDP [cytoplasm] + (1->6)-beta-D-glucan [cell envelope]
   Genes: KRE6 [YPR159W]

8. ATP synthase
   3 H+ [cytoplasm] + phosphate [mitochondrion] + ADP [mitochondrion] => 2 H+ [mitochondrion] + H2O [mitochondrion] + ATP [mitochondrion]
   Genes: ATP8 [Q0080] and ATP6 [Q0085] and OLI1 [Q0130] and ATP1 [YBL099W] and ATP3 [YBR039W] and ATP16 [YDL004W] and ATP5 [YDR298C] and TIM11 [YDR322C-A] and ATP17 [YDR377W] and ATP2 [YJR121W] and ATP7 [YKL016C] and ATP14 [YLR295C] and ATP18 [YML081C-A] and ATP4 [YPL078C] and ATP15 [YPL271W]

9. ATP synthase
   3 H+ [cytoplasm] + phosphate [mitochondrion] + ADP [mitochondrion] => 2 H+ [mitochondrion] + H2O [mitochondrion] + ATP [mitochondrion]
   Genes: ATP8 [Q0080] and ATP6 [Q0085] and OLI1 [Q0130] and ATP1 [YBL099W] and ATP3 [YBR039W] and ATP16 [YDL004W] and ATP5 [YDR298C] and ATP17 [YDR377W] and ATP2 [YJR121W] and ATP7 [YKL016C] and ATP14 [YLR295C] and ATP18 [YML081C-A] and ATP4 [YPL078C] and ATP15 [YPL271W] and ATP20 [YPR020W]

10. ATP synthase
   3 H+ [cytoplasm] + phosphate [mitochondrion] + ADP [mitochondrion] => 2 H+ [mitochondrion] + H2O [mitochondrion] + ATP [mitochondrion]
   Genes: ATP8 [Q0080] and ATP6 [Q0085] and OLI1 [Q0130] and ATP1 [YBL099W] and ATP3 [YBR039W] and ATP16 [YDL004W] and ATP5 [YDR298C] and TIM11 [YDR322C-A] and ATP17 [YDR377W] and ATP2 [YJR121W] and ATP7 [YKL016C] and ATP14 [YLR295C] and ATP18 [YML081C-A] and ATP4 [YPL078C] and ATP15 [YPL271W] and ATP12 [YJL180C] and ATP10 [YLR393W] and ATP11 [YNL315C] and ATP19 [YOL077W-A] and VMA9 [YCL005W-A]

11. ATPase, cytosolic
   H2O [cytoplasm] + ATP [cytoplasm] => phosphate [cytoplasm] + ADP [cytoplasm] + H+ [extracellular]
   Genes: PMP1 [YCR024C-A] and PMP2 [YEL017C-A] and PMA1 [YGL008C]

12. ATPase, cytosolic
   H2O [cytoplasm] + ATP [cytoplasm] => phosphate [cytoplasm] + ADP [cytoplasm] + H+ [extracellular]
   Genes: PMP1 [YCR024C-A] and PMP2 [YEL017C-A] and PMA2 [YPL036W]

13. ATPase, cytosolic
   H2O [cytoplasm] + ATP [cytoplasm] => phosphate [cytoplasm] + ADP [cytoplasm] + H+ [extracellular]
   Genes: YND1 [YER005W]

14. chitin deacetylase
   H2O [cytoplasm] + chitin [cytoplasm] => H+ [cytoplasm] + acetate [cytoplasm] + chitosan [cell envelope]
   Genes: CDA1 [YLR307W]

15. acetate transport
   acetate [cytoplasm] => acetate [extracellular]
   Genes: ADY2 [YCR010C]

16. acetate transport
   acetate [extracellular] => acetate [cytoplasm]
   Genes: ADY2 [YCR010C]

17. acetate transport
   acetate [cytoplasm] <=> acetate [nucleus]

18. acetate transport
   acetate [cytoplasm] <=> acetate [endoplasmic reticulum]

19. chitin deacetylase
   H2O [cytoplasm] + chitin [cytoplasm] => H+ [cytoplasm] + acetate [cytoplasm] + chitosan [cell envelope]
   Genes: CDA2 [YLR308W]

20. NADH dehydrogenase, cytosolic/mitochondrial
   H+ [cytoplasm] + NADH [cytoplasm] + ubiquinone-6 [mitochondrion] => NAD [cytoplasm] + ubiquinol-6 [mitochondrion]
   Genes: NDE2 [YDL085W]

21. NADH dehydrogenase, cytosolic/mitochondrial
   H+ [cytoplasm] + NADH [cytoplasm] + ubiquinone-6 [mitochondrion] => NAD [cytoplasm] + ubiquinol-6 [mitochondrion]
   Genes: NDE1 [YMR145C]

22. taurcholate via ABC system
   H2O [cytoplasm] + ATP [cytoplasm] + taurocholic acid [cytoplasm] => H+ [cytoplasm] + phosphate [cytoplasm] + ADP [cytoplasm] + taurocholic acid [vacuole]
   Genes: YBT1 [YLL048C]

23. V-ATPase, Golgi
   H+ [cytoplasm] + H2O [cytoplasm] + ATP [cytoplasm] => phosphate [cytoplasm] + ADP [cytoplasm] + 2 H+ [Golgi]
   Genes: VMA2 [YBR127C] and VMA1 [YDL185W] and VMA3 [YEL027W] and VMA8 [YEL051W] and VMA7 [YGR020C] and VMA16 [YHR026W] and VMA10 [YHR039C-A] and VMA5 [YKL080W] and VMA6 [YLR447C] and STV1 [YMR054W] and VMA4 [YOR332W] and VMA11 [YPL234C] and VMA13 [YPR036W]

24. V-ATPase, vacuole
   H+ [cytoplasm] + H2O [cytoplasm] + ATP [cytoplasm] => phosphate [cytoplasm] + ADP [cytoplasm] + 2 H+ [vacuole]
   Genes: VMA2 [YBR127C] and VMA1 [YDL185W] and VMA3 [YEL027W] and VMA8 [YEL051W] and VMA7 [YGR020C] and VMA16 [YHR026W] and VMA10 [YHR039C-A] and VMA5 [YKL080W] and VMA6 [YLR447C] and VPH1 [YOR270C] and VMA4 [YOR332W] and VMA11 [YPL234C] and VMA13 [YPR036W]

25. (R)-mevalonate transport
   (R)-mevalonate [extracellular] <=> (R)-mevalonate [cytoplasm]

26. (R,R)-butanediol transport
   (R,R)-2,3-butanediol [cytoplasm] <=> (R,R)-2,3-butanediol [extracellular]

27. 2-methylbutyl transport
   2-methylbutyl acetate [cytoplasm] => 2-methylbutyl acetate [extracellular]

28. 3-hexaprenyl-4,5-dihydroxybenzoate transport
   3-hexaprenyl-4,5-dihydroxybenzoic acid [cytoplasm] <=> 3-hexaprenyl-4,5-dihydroxybenzoic acid [mitochondrion]

29. 4-aminobutyrate transport
   H+ [extracellular] + gamma-aminobutyrate [extracellular] => H+ [cytoplasm] + gamma-aminobutyrate [cytoplasm]
   Genes: UGA4 [YDL210W]

30. 4-aminobutyrate transport
   gamma-aminobutyrate [cytoplasm] <=> gamma-aminobutyrate [mitochondrion]

31. 4-aminobutyrate transport
   H+ [extracellular] + gamma-aminobutyrate [extracellular] => H+ [cytoplasm] + gamma-aminobutyrate [cytoplasm]
   Genes: PUT4 [YOR348C]

32. 5-aminolevulinate transport
   H+ [extracellular] + 5-aminolevulinate [extracellular] => H+ [cytoplasm] + 5-aminolevulinate [cytoplasm]
   Genes: UGA4 [YDL210W]

33. 5-aminolevulinate transport
   5-aminolevulinate [cytoplasm] <=> 5-aminolevulinate [mitochondrion]

34. 5-formyltetrahydrofolic acid transport
   5-formyltetrahydrofolic acid [extracellular] <=> 5-formyltetrahydrofolic acid [cytoplasm]

35. acetic ester transport
   ethyl acetate [cytoplasm] => ethyl acetate [extracellular]

36. adenine transport
   H+ [extracellular] + adenine [extracellular] => H+ [cytoplasm] + adenine [cytoplasm]
   Genes: FCY2 [YER056C]

37. adenine transport
   adenine [cytoplasm] <=> adenine [mitochondrion]

38. adenine transport
   H+ [extracellular] + adenine [extracellular] => H+ [cytoplasm] + adenine [cytoplasm]
   Genes: FCY21 [YER060W]

39. adenine transport
   H+ [extracellular] + adenine [extracellular] => H+ [cytoplasm] + adenine [cytoplasm]
   Genes: FCY22 [YER060W-A]

40. adenine transport
   H+ [extracellular] + adenine [extracellular] => H+ [cytoplasm] + adenine [cytoplasm]
   Genes: TPN1 [YGL186C]

41. adenosine transport
   H+ [extracellular] + adenosine [extracellular] => H+ [cytoplasm] + adenosine [cytoplasm]
   Genes: FUN26 [YAL022C]

42. ADP/ATP transporter
   ATP [mitochondrion] + ADP [cytoplasm] => ATP [cytoplasm] + ADP [mitochondrion]
   Genes: PET9 [YBL030C]

43. ADP/ATP transporter
   ATP [cytoplasm] + ADP [mitochondrion] => ATP [mitochondrion] + ADP [cytoplasm]
   Genes: PET9 [YBL030C]

44. ADP/ATP transporter
   ATP [mitochondrion] + ADP [cytoplasm] => ATP [cytoplasm] + ADP [mitochondrion]
   Genes: AAC3 [YBR085W]

45. ADP/ATP transporter
   ATP [cytoplasm] + ADP [mitochondrion] => ATP [mitochondrion] + ADP [cytoplasm]
   Genes: AAC3 [YBR085W]

46. ADP/ATP transporter
   ATP [mitochondrion] + ADP [cytoplasm] => ATP [cytoplasm] + ADP [mitochondrion]
   Genes: AAC1 [YMR056C]

47. ADP/ATP transporter
   ATP [cytoplasm] + ADP [mitochondrion] => ATP [mitochondrion] + ADP [cytoplasm]
   Genes: AAC1 [YMR056C]

48. ADP/ATP transporter
   H+ [peroxisome] + ATP [cytoplasm] + ADP [peroxisome] => H+ [cytoplasm] + ADP [cytoplasm] + ATP [peroxisome]
   Genes: ANT1 [YPR128C]

49. allantoate uniport
   allantoate [extracellular] => allantoate [cytoplasm]
   Genes: DAL5 [YJR152W]

50. allantoin uniport
   allantoin [extracellular] => allantoin [cytoplasm]
   Genes: DAL4 [YIR028W]

51. ammonia transport
   ammonium [extracellular] => ammonium [cytoplasm]
   Genes: ATO3 [YDR384C]

52. ammonia transport
   ammonium [cytoplasm] => ammonium [extracellular]
   Genes: ATO3 [YDR384C]

53. ammonia transport
   ammonium [extracellular] => ammonium [cytoplasm]
   Genes: MEP1 [YGR121C]

54. ammonia transport
   ammonium [cytoplasm] => ammonium [extracellular]
   Genes: MEP1 [YGR121C]

55. ammonia transport
   ammonium [extracellular] => ammonium [cytoplasm]
   Genes: MEP2 [YNL142W]

56. ammonia transport
   ammonium [cytoplasm] => ammonium [extracellular]
   Genes: MEP2 [YNL142W]

57. ammonia transport
   ammonium [extracellular] => ammonium [cytoplasm]
   Genes: MEP3 [YPR138C]

58. ammonia transport
   ammonium [cytoplasm] => ammonium [extracellular]
   Genes: MEP3 [YPR138C]

59. AMP/ATP transporter
   H+ [peroxisome] + ATP [cytoplasm] + AMP [peroxisome] => H+ [cytoplasm] + AMP [cytoplasm] + ATP [peroxisome]
   Genes: ANT1 [YPR128C]

60. biotin uptake
   H+ [extracellular] + biotin [extracellular] => H+ [cytoplasm] + biotin [cytoplasm]
   Genes: VHT1 [YGR065C]

61. ceramide-2' (sphinganine:n-C24:0OH) transport
   ceramide-2' (C24) [endoplasmic reticulum] <=> ceramide-2' (C24) [Golgi]

62. IPC synthase (PI (1-16:0, 2-16:1) ceramide-2' (C24))
   ceramide-2' (C24) [Golgi] + 1-phosphatidyl-1D-myo-inositol (1-16:0, 2-16:1) [Golgi membrane] => inositol-P-ceramide B' (C24) [Golgi] + diglyceride (1-16:0, 2-16:1) [Golgi membrane]
   Genes: KEI1 [YDR367W] and AUR1 [YKL004W]

63. inositol-P-ceramide B' (C24) [Golgi] SLIME rxn
   inositol-P-ceramide B' (C24) [Golgi] => 0.910264 inositol-P-ceramide backbone [Golgi] + 0.284483 C18:0 chain [cytoplasm] + 0.368644 C24:0 chain [cytoplasm]

64. inositol-P-ceramide transport
   inositol-P-ceramide backbone [Golgi] => inositol-P-ceramide backbone [cytoplasm]

65. IPC transport
   inositol-P-ceramide B' (C24) [Golgi] <=> inositol-P-ceramide B' (C24) [endoplasmic reticulum]

66. diglyceride (1-16:0, 2-16:1) transport, ER membrane-Golgi membrane
   diglyceride (1-16:0, 2-16:1) [endoplasmic reticulum membrane] <=> diglyceride (1-16:0, 2-16:1) [Golgi membrane]

67. IPC synthase (PI (1-16:1, 2-16:1) ceramide-2' (C24))
   ceramide-2' (C24) [Golgi] + 1-phosphatidyl-1D-myo-inositol (1-16:1, 2-16:1) [Golgi membrane] => inositol-P-ceramide B' (C24) [Golgi] + diglyceride (1-16:1, 2-16:1) [Golgi membrane]
   Genes: KEI1 [YDR367W] and AUR1 [YKL004W]

68. diglyceride (1-16:1, 2-16:1) transport, ER membrane-Golgi membrane
   diglyceride (1-16:1, 2-16:1) [endoplasmic reticulum membrane] <=> diglyceride (1-16:1, 2-16:1) [Golgi membrane]

69. IPC synthase (PI (1-18:0, 2-16:1) ceramide-2' (C24))
   ceramide-2' (C24) [Golgi] + 1-phosphatidyl-1D-myo-inositol (1-18:0, 2-16:1) [Golgi membrane] => inositol-P-ceramide B' (C24) [Golgi] + diglyceride (1-18:0, 2-16:1) [Golgi membrane]
   Genes: KEI1 [YDR367W] and AUR1 [YKL004W]

70. diglyceride (1-18:0, 2-16:1) transport, ER membrane-Golgi membrane
   diglyceride (1-18:0, 2-16:1) [endoplasmic reticulum membrane] <=> diglyceride (1-18:0, 2-16:1) [Golgi membrane]

71. IPC synthase (PI (1-18:1, 2-16:1) ceramide-2' (C24))
   ceramide-2' (C24) [Golgi] + 1-phosphatidyl-1D-myo-inositol (1-18:1, 2-16:1) [Golgi membrane] => inositol-P-ceramide B' (C24) [Golgi] + diglyceride (1-18:1, 2-16:1) [Golgi membrane]
   Genes: KEI1 [YDR367W] and AUR1 [YKL004W]

72. diglyceride (1-18:1, 2-16:1) transport, ER membrane-Golgi membrane
   diglyceride (1-18:1, 2-16:1) [endoplasmic reticulum membrane] <=> diglyceride (1-18:1, 2-16:1) [Golgi membrane]

73. IPC synthase (PI (1-16:0, 2-18:1) ceramide-2' (C24))
   ceramide-2' (C24) [Golgi] + 1-phosphatidyl-1D-myo-inositol (1-16:0, 2-18:1) [Golgi membrane] => inositol-P-ceramide B' (C24) [Golgi] + diglyceride (1-16:0, 2-18:1) [Golgi membrane]
   Genes: KEI1 [YDR367W] and AUR1 [YKL004W]

74. diglyceride (1-16:0, 2-18:1) transport, ER membrane-Golgi membrane
   diglyceride (1-16:0, 2-18:1) [endoplasmic reticulum membrane] <=> diglyceride (1-16:0, 2-18:1) [Golgi membrane]

75. IPC synthase (PI (1-16:1, 2-18:1) ceramide-2' (C24))
   ceramide-2' (C24) [Golgi] + 1-phosphatidyl-1D-myo-inositol (1-16:1, 2-18:1) [Golgi membrane] => inositol-P-ceramide B' (C24) [Golgi] + diglyceride (1-16:1, 2-18:1) [Golgi membrane]
   Genes: KEI1 [YDR367W] and AUR1 [YKL004W]

76. diglyceride (1-16:1, 2-18:1) transport, ER membrane-Golgi membrane
   diglyceride (1-16:1, 2-18:1) [endoplasmic reticulum membrane] <=> diglyceride (1-16:1, 2-18:1) [Golgi membrane]

77. IPC synthase (PI (1-18:0, 2-18:1) ceramide-2' (C24))
   ceramide-2' (C24) [Golgi] + 1-phosphatidyl-1D-myo-inositol (1-18:0, 2-18:1) [Golgi membrane] => inositol-P-ceramide B' (C24) [Golgi] + diglyceride (1-18:0, 2-18:1) [Golgi membrane]
   Genes: KEI1 [YDR367W] and AUR1 [YKL004W]

78. diglyceride (1-18:0, 2-18:1) transport, ER membrane-Golgi membrane
   diglyceride (1-18:0, 2-18:1) [endoplasmic reticulum membrane] <=> diglyceride (1-18:0, 2-18:1) [Golgi membrane]

79. IPC synthase (PI (1-18:1, 2-18:1) ceramide-2' (C24))
   ceramide-2' (C24) [Golgi] + 1-phosphatidyl-1D-myo-inositol (1-18:1, 2-18:1) [Golgi membrane] => inositol-P-ceramide B' (C24) [Golgi] + diglyceride (1-18:1, 2-18:1) [Golgi membrane]
   Genes: KEI1 [YDR367W] and AUR1 [YKL004W]

80. diglyceride (1-18:1, 2-18:1) transport, ER membrane-Golgi membrane
   diglyceride (1-18:1, 2-18:1) [endoplasmic reticulum membrane] <=> diglyceride (1-18:1, 2-18:1) [Golgi membrane]

81. ceramide-2' (C24) [Golgi] SLIME rxn
   ceramide-2' (C24) [Golgi] => 0.284483 C18:0 chain [cytoplasm] + 0.368644 C24:0 chain [cytoplasm] + 0.668141 ceramide backbone [Golgi]

82. ceramide transport
   ceramide backbone [Golgi] => ceramide backbone [cytoplasm]

83. ceramide-2' (sphinganine:n-C26:0OH) transport
   ceramide-2' (C26) [endoplasmic reticulum] <=> ceramide-2' (C26) [Golgi]

84. IPC synthase (PI (1-16:0, 2-16:1) ceramide-2' (C26))
   ceramide-2' (C26) [Golgi] + 1-phosphatidyl-1D-myo-inositol (1-16:0, 2-16:1) [Golgi membrane] => inositol-P-ceramide B' (C26) [Golgi] + diglyceride (1-16:0, 2-16:1) [Golgi membrane]
   Genes: KEI1 [YDR367W] and AUR1 [YKL004W]

85. inositol-P-ceramide B' (C26) [Golgi] SLIME rxn
   inositol-P-ceramide B' (C26) [Golgi] => 0.938317 inositol-P-ceramide backbone [Golgi] + 0.284483 C18:0 chain [cytoplasm] + 0.396698 C26:0 chain [cytoplasm]

86. IPC transport
   inositol-P-ceramide B' (C26) [Golgi] <=> inositol-P-ceramide B' (C26) [endoplasmic reticulum]

87. IPC synthase (PI (1-16:1, 2-16:1) ceramide-2' (C26))
   ceramide-2' (C26) [Golgi] + 1-phosphatidyl-1D-myo-inositol (1-16:1, 2-16:1) [Golgi membrane] => inositol-P-ceramide B' (C26) [Golgi] + diglyceride (1-16:1, 2-16:1) [Golgi membrane]
   Genes: KEI1 [YDR367W] and AUR1 [YKL004W]

88. IPC synthase (PI (1-18:0, 2-16:1) ceramide-2' (C26))
   ceramide-2' (C26) [Golgi] + 1-phosphatidyl-1D-myo-inositol (1-18:0, 2-16:1) [Golgi membrane] => inositol-P-ceramide B' (C26) [Golgi] + diglyceride (1-18:0, 2-16:1) [Golgi membrane]
   Genes: KEI1 [YDR367W] and AUR1 [YKL004W]

89. IPC synthase (PI (1-18:1, 2-16:1) ceramide-2' (C26))
   ceramide-2' (C26) [Golgi] + 1-phosphatidyl-1D-myo-inositol (1-18:1, 2-16:1) [Golgi membrane] => inositol-P-ceramide B' (C26) [Golgi] + diglyceride (1-18:1, 2-16:1) [Golgi membrane]
   Genes: KEI1 [YDR367W] and AUR1 [YKL004W]

90. IPC synthase (PI (1-16:0, 2-18:1) ceramide-2' (C26))
   ceramide-2' (C26) [Golgi] + 1-phosphatidyl-1D-myo-inositol (1-16:0, 2-18:1) [Golgi membrane] => inositol-P-ceramide B' (C26) [Golgi] + diglyceride (1-16:0, 2-18:1) [Golgi membrane]
   Genes: KEI1 [YDR367W] and AUR1 [YKL004W]

91. IPC synthase (PI (1-16:1, 2-18:1) ceramide-2' (C26))
   ceramide-2' (C26) [Golgi] + 1-phosphatidyl-1D-myo-inositol (1-16:1, 2-18:1) [Golgi membrane] => inositol-P-ceramide B' (C26) [Golgi] + diglyceride (1-16:1, 2-18:1) [Golgi membrane]
   Genes: KEI1 [YDR367W] and AUR1 [YKL004W]

92. IPC synthase (PI (1-18:0, 2-18:1) ceramide-2' (C26))
   ceramide-2' (C26) [Golgi] + 1-phosphatidyl-1D-myo-inositol (1-18:0, 2-18:1) [Golgi membrane] => inositol-P-ceramide B' (C26) [Golgi] + diglyceride (1-18:0, 2-18:1) [Golgi membrane]
   Genes: KEI1 [YDR367W] and AUR1 [YKL004W]

93. IPC synthase (PI (1-18:1, 2-18:1) ceramide-2' (C26))
   ceramide-2' (C26) [Golgi] + 1-phosphatidyl-1D-myo-inositol (1-18:1, 2-18:1) [Golgi membrane] => inositol-P-ceramide B' (C26) [Golgi] + diglyceride (1-18:1, 2-18:1) [Golgi membrane]
   Genes: KEI1 [YDR367W] and AUR1 [YKL004W]

94. ceramide-2' (C26) [Golgi] SLIME rxn
   ceramide-2' (C26) [Golgi] => 0.284483 C18:0 chain [cytoplasm] + 0.396698 C26:0 chain [cytoplasm] + 0.696195 ceramide backbone [Golgi]

95. ceramide-3 (Phytosphingosine:n-C24:0OH) transport
   ceramide-3 (C24) [endoplasmic reticulum] <=> ceramide-3 (C24) [Golgi]

96. IPC synthase (PI (1-16:0, 2-16:1) ceramide-3 (C24))
   ceramide-3 (C24) [Golgi] + 1-phosphatidyl-1D-myo-inositol (1-16:0, 2-16:1) [Golgi membrane] => inositol-P-ceramide C (C24) [Golgi] + diglyceride (1-16:0, 2-16:1) [Golgi membrane]
   Genes: KEI1 [YDR367W] and AUR1 [YKL004W]

97. inositol-P-ceramide C (C24) [Golgi] SLIME rxn
   inositol-P-ceramide C (C24) [Golgi] => 0.926263 inositol-P-ceramide backbone [Golgi] + 0.284483 C18:0 chain [cytoplasm] + 0.368644 C24:0 chain [cytoplasm]

98. IPC transport
   inositol-P-ceramide C (C24) [Golgi] <=> inositol-P-ceramide C (C24) [endoplasmic reticulum]

99. IPC synthase (PI (1-16:1, 2-16:1) ceramide-3 (C24))
   ceramide-3 (C24) [Golgi] + 1-phosphatidyl-1D-myo-inositol (1-16:1, 2-16:1) [Golgi membrane] => inositol-P-ceramide C (C24) [Golgi] + diglyceride (1-16:1, 2-16:1) [Golgi membrane]
   Genes: KEI1 [YDR367W] and AUR1 [YKL004W]

100. IPC synthase (PI (1-18:0, 2-16:1) ceramide-3 (C24))
   ceramide-3 (C24) [Golgi] + 1-phosphatidyl-1D-myo-inositol (1-18:0, 2-16:1) [Golgi membrane] => inositol-P-ceramide C (C24) [Golgi] + diglyceride (1-18:0, 2-16:1) [Golgi membrane]
   Genes: KEI1 [YDR367W] and AUR1 [YKL004W]

101. IPC synthase (PI (1-18:1, 2-16:1) ceramide-3 (C24))
   ceramide-3 (C24) [Golgi] + 1-phosphatidyl-1D-myo-inositol (1-18:1, 2-16:1) [Golgi membrane] => inositol-P-ceramide C (C24) [Golgi] + diglyceride (1-18:1, 2-16:1) [Golgi membrane]
   Genes: KEI1 [YDR367W] and AUR1 [YKL004W]

102. IPC synthase (PI (1-16:0, 2-18:1) ceramide-3 (C24))
   ceramide-3 (C24) [Golgi] + 1-phosphatidyl-1D-myo-inositol (1-16:0, 2-18:1) [Golgi membrane] => inositol-P-ceramide C (C24) [Golgi] + diglyceride (1-16:0, 2-18:1) [Golgi membrane]
   Genes: KEI1 [YDR367W] and AUR1 [YKL004W]

103. IPC synthase (PI (1-16:1, 2-18:1) ceramide-3 (C24))
   ceramide-3 (C24) [Golgi] + 1-phosphatidyl-1D-myo-inositol (1-16:1, 2-18:1) [Golgi membrane] => inositol-P-ceramide C (C24) [Golgi] + diglyceride (1-16:1, 2-18:1) [Golgi membrane]
   Genes: KEI1 [YDR367W] and AUR1 [YKL004W]

104. IPC synthase (PI (1-18:0, 2-18:1) ceramide-3 (C24))
   ceramide-3 (C24) [Golgi] + 1-phosphatidyl-1D-myo-inositol (1-18:0, 2-18:1) [Golgi membrane] => inositol-P-ceramide C (C24) [Golgi] + diglyceride (1-18:0, 2-18:1) [Golgi membrane]
   Genes: KEI1 [YDR367W] and AUR1 [YKL004W]

105. IPC synthase (PI (1-18:1, 2-18:1) ceramide-3 (C24))
   ceramide-3 (C24) [Golgi] + 1-phosphatidyl-1D-myo-inositol (1-18:1, 2-18:1) [Golgi membrane] => inositol-P-ceramide C (C24) [Golgi] + diglyceride (1-18:1, 2-18:1) [Golgi membrane]
   Genes: KEI1 [YDR367W] and AUR1 [YKL004W]

106. ceramide-3 (C24) [Golgi] SLIME rxn
   ceramide-3 (C24) [Golgi] => 0.284483 C18:0 chain [cytoplasm] + 0.368644 C24:0 chain [cytoplasm] + 0.684141 ceramide backbone [Golgi]

107. ceramide-3 (Phytosphingosine:n-C26:0OH) transport
   ceramide-3 (C26) [endoplasmic reticulum] <=> ceramide-3 (C26) [Golgi]

108. IPC synthase (PI (1-16:0, 2-16:1) ceramide-3 (C26))
   ceramide-3 (C26) [Golgi] + 1-phosphatidyl-1D-myo-inositol (1-16:0, 2-16:1) [Golgi membrane] => inositol-P-ceramide C (C26) [Golgi] + diglyceride (1-16:0, 2-16:1) [Golgi membrane]
   Genes: KEI1 [YDR367W] and AUR1 [YKL004W]

109. inositol-P-ceramide C (C26) [Golgi] SLIME rxn
   inositol-P-ceramide C (C26) [Golgi] => 0.954317 inositol-P-ceramide backbone [Golgi] + 0.284483 C18:0 chain [cytoplasm] + 0.396698 C26:0 chain [cytoplasm]

110. IPC transport
   inositol-P-ceramide C (C26) [Golgi] <=> inositol-P-ceramide C (C26) [endoplasmic reticulum]

111. IPC synthase (PI (1-16:1, 2-16:1) ceramide-3 (C26))
   ceramide-3 (C26) [Golgi] + 1-phosphatidyl-1D-myo-inositol (1-16:1, 2-16:1) [Golgi membrane] => inositol-P-ceramide C (C26) [Golgi] + diglyceride (1-16:1, 2-16:1) [Golgi membrane]
   Genes: KEI1 [YDR367W] and AUR1 [YKL004W]

112. IPC synthase (PI (1-18:0, 2-16:1) ceramide-3 (C26))
   ceramide-3 (C26) [Golgi] + 1-phosphatidyl-1D-myo-inositol (1-18:0, 2-16:1) [Golgi membrane] => inositol-P-ceramide C (C26) [Golgi] + diglyceride (1-18:0, 2-16:1) [Golgi membrane]
   Genes: KEI1 [YDR367W] and AUR1 [YKL004W]

113. IPC synthase (PI (1-18:1, 2-16:1) ceramide-3 (C26))
   ceramide-3 (C26) [Golgi] + 1-phosphatidyl-1D-myo-inositol (1-18:1, 2-16:1) [Golgi membrane] => inositol-P-ceramide C (C26) [Golgi] + diglyceride (1-18:1, 2-16:1) [Golgi membrane]
   Genes: KEI1 [YDR367W] and AUR1 [YKL004W]

114. IPC synthase (PI (1-16:0, 2-18:1) ceramide-3 (C26))
   ceramide-3 (C26) [Golgi] + 1-phosphatidyl-1D-myo-inositol (1-16:0, 2-18:1) [Golgi membrane] => inositol-P-ceramide C (C26) [Golgi] + diglyceride (1-16:0, 2-18:1) [Golgi membrane]
   Genes: KEI1 [YDR367W] and AUR1 [YKL004W]

115. IPC synthase (PI (1-16:1, 2-18:1) ceramide-3 (C26))
   ceramide-3 (C26) [Golgi] + 1-phosphatidyl-1D-myo-inositol (1-16:1, 2-18:1) [Golgi membrane] => inositol-P-ceramide C (C26) [Golgi] + diglyceride (1-16:1, 2-18:1) [Golgi membrane]
   Genes: KEI1 [YDR367W] and AUR1 [YKL004W]

116. IPC synthase (PI (1-18:0, 2-18:1) ceramide-3 (C26))
   ceramide-3 (C26) [Golgi] + 1-phosphatidyl-1D-myo-inositol (1-18:0, 2-18:1) [Golgi membrane] => inositol-P-ceramide C (C26) [Golgi] + diglyceride (1-18:0, 2-18:1) [Golgi membrane]
   Genes: KEI1 [YDR367W] and AUR1 [YKL004W]

117. IPC synthase (PI (1-18:1, 2-18:1) ceramide-3 (C26))
   ceramide-3 (C26) [Golgi] + 1-phosphatidyl-1D-myo-inositol (1-18:1, 2-18:1) [Golgi membrane] => inositol-P-ceramide C (C26) [Golgi] + diglyceride (1-18:1, 2-18:1) [Golgi membrane]
   Genes: KEI1 [YDR367W] and AUR1 [YKL004W]

118. ceramide-3 (C26) [Golgi] SLIME rxn
   ceramide-3 (C26) [Golgi] => 0.284483 C18:0 chain [cytoplasm] + 0.396698 C26:0 chain [cytoplasm] + 0.712194 ceramide backbone [Golgi]

119. coenzyme A transport
   CoA [cytoplasm] => CoA [mitochondrion]
   Genes: LEU5 [YHR002W]

120. cytidine transport
   H+ [extracellular] + cytidine [extracellular] => H+ [cytoplasm] + cytidine [cytoplasm]
   Genes: FUN26 [YAL022C]

121. cytosine transport
   H+ [extracellular] + cytosine [extracellular] => H+ [cytoplasm] + cytosine [cytoplasm]
   Genes: FCY2 [YER056C]

122. cytosine transport
   H+ [extracellular] + cytosine [extracellular] => H+ [cytoplasm] + cytosine [cytoplasm]
   Genes: FCY21 [YER060W]

123. cytosine transport
   H+ [extracellular] + cytosine [extracellular] => H+ [cytoplasm] + cytosine [cytoplasm]
   Genes: FCY22 [YER060W-A]

124. cytosine transport
   H+ [extracellular] + cytosine [extracellular] => H+ [cytoplasm] + cytosine [cytoplasm]
   Genes: TPN1 [YGL186C]

125. D-fructose transport
   H+ [extracellular] + D-fructose [extracellular] => H+ [cytoplasm] + D-fructose [cytoplasm]
   Genes: HXT15 [YDL245C]

126. Probable metabolite transport protein YBR241C
   D-fructose [cytoplasm] => D-fructose [vacuole]
   Genes: VVS1 [YBR241C]

127. Probable metabolite transport protein YBR241C
   D-fructose [vacuole] => D-fructose [cytoplasm]
   Genes: VVS1 [YBR241C]

128. Probable metabolite transport protein YBR241C
   D-fructose [cytoplasm] => D-fructose [vacuole]
   Genes: VPS73 [YGL104C]

129. Probable metabolite transport protein YBR241C
   D-fructose [vacuole] => D-fructose [cytoplasm]
   Genes: VPS73 [YGL104C]

130. D-fructose transport
   H+ [extracellular] + D-fructose [extracellular] => H+ [cytoplasm] + D-fructose [cytoplasm]
   Genes: HXT8 [YJL214W]

131. D-fructose transport
   H+ [extracellular] + D-fructose [extracellular] => H+ [cytoplasm] + D-fructose [cytoplasm]
   Genes: HXT9 [YJL219W]

132. D-fructose transport
   H+ [extracellular] + D-fructose [extracellular] => H+ [cytoplasm] + D-fructose [cytoplasm]
   Genes: HXT16 [YJR158W]

133. D-fructose transport
   H+ [extracellular] + D-fructose [extracellular] => H+ [cytoplasm] + D-fructose [cytoplasm]
   Genes: HXT2 [YMR011W]

134. D-fructose transport
   H+ [extracellular] + D-fructose [extracellular] => H+ [cytoplasm] + D-fructose [cytoplasm]
   Genes: HXT17 [YNR072W]

135. D-fructose transport
   H+ [extracellular] + D-fructose [extracellular] => H+ [cytoplasm] + D-fructose [cytoplasm]
   Genes: HXT11 [YOL156W]

136. D-fructose transport
   H+ [extracellular] + D-fructose [extracellular] => H+ [cytoplasm] + D-fructose [cytoplasm]
   Genes: HXT7 [YDR342C]

137. D-fructose transport
   H+ [extracellular] + D-fructose [extracellular] => H+ [cytoplasm] + D-fructose [cytoplasm]
   Genes: HXT6 [YDR343C]

138. D-fructose transport
   H+ [extracellular] + D-fructose [extracellular] => H+ [cytoplasm] + D-fructose [cytoplasm]
   Genes: HXT3 [YDR345C]

139. D-fructose transport
   H+ [extracellular] + D-fructose [extracellular] => H+ [cytoplasm] + D-fructose [cytoplasm]
   Genes: HXT13 [YEL069C]

140. D-fructose transport
   H+ [extracellular] + D-fructose [extracellular] => H+ [cytoplasm] + D-fructose [cytoplasm]
   Genes: HXT10 [YFL011W]

141. D-fructose transport
   H+ [extracellular] + D-fructose [extracellular] => H+ [cytoplasm] + D-fructose [cytoplasm]
   Genes: HXT4 [YHR092C]

142. D-fructose transport
   H+ [extracellular] + D-fructose [extracellular] => H+ [cytoplasm] + D-fructose [cytoplasm]
   Genes: HXT1 [YHR094C]

143. D-fructose transport
   H+ [extracellular] + D-fructose [extracellular] => H+ [cytoplasm] + D-fructose [cytoplasm]
   Genes: HXT5 [YHR096C]

144. D-galactose transport
   H+ [extracellular] + D-galactose [extracellular] => H+ [cytoplasm] + D-galactose [cytoplasm]
   Genes: STL1 [YDR536W]

145. Probable metabolite transport protein YBR241C
   D-galactose [cytoplasm] => D-galactose [vacuole]
   Genes: VVS1 [YBR241C]

146. Probable metabolite transport protein YBR241C
   D-galactose [vacuole] => D-galactose [cytoplasm]
   Genes: VVS1 [YBR241C]

147. Probable metabolite transport protein YBR241C
   D-galactose [cytoplasm] => D-galactose [vacuole]
   Genes: VPS73 [YGL104C]

148. Probable metabolite transport protein YBR241C
   D-galactose [vacuole] => D-galactose [cytoplasm]
   Genes: VPS73 [YGL104C]

149. D-galactose transport
   H+ [extracellular] + D-galactose [extracellular] => H+ [cytoplasm] + D-galactose [cytoplasm]
   Genes: HXT10 [YFL011W]

150. D-galactose transport
   H+ [extracellular] + D-galactose [extracellular] => H+ [cytoplasm] + D-galactose [cytoplasm]
   Genes: HXT9 [YJL219W]

151. D-galactose transport
   H+ [extracellular] + D-galactose [extracellular] => H+ [cytoplasm] + D-galactose [cytoplasm]
   Genes: GAL2 [YLR081W]

152. D-galactose transport
   H+ [extracellular] + D-galactose [extracellular] => H+ [cytoplasm] + D-galactose [cytoplasm]
   Genes: HXT14 [YNL318C]

153. D-galactose transport
   H+ [extracellular] + D-galactose [extracellular] => H+ [cytoplasm] + D-galactose [cytoplasm]
   Genes: HXT11 [YOL156W]

154. D-mannose transport
   H+ [extracellular] + D-mannose [extracellular] => H+ [cytoplasm] + D-mannose [cytoplasm]
   Genes: HXT15 [YDL245C]

155. D_mannose transport
   D-mannose [cytoplasm] <=> D-mannose [endoplasmic reticulum]

156. D-mannose transport
   H+ [extracellular] + D-mannose [extracellular] => H+ [cytoplasm] + D-mannose [cytoplasm]
   Genes: HXT8 [YJL214W]

157. D-mannose transport
   H+ [extracellular] + D-mannose [extracellular] => H+ [cytoplasm] + D-mannose [cytoplasm]
   Genes: HXT9 [YJL219W]

158. D-mannose transport
   H+ [extracellular] + D-mannose [extracellular] => H+ [cytoplasm] + D-mannose [cytoplasm]
   Genes: HXT16 [YJR158W]

159. D-mannose transport
   H+ [extracellular] + D-mannose [extracellular] => H+ [cytoplasm] + D-mannose [cytoplasm]
   Genes: HXT2 [YMR011W]

160. D-mannose transport
   H+ [extracellular] + D-mannose [extracellular] => H+ [cytoplasm] + D-mannose [cytoplasm]
   Genes: HXT17 [YNR072W]

161. D-mannose transport
   H+ [extracellular] + D-mannose [extracellular] => H+ [cytoplasm] + D-mannose [cytoplasm]
   Genes: HXT11 [YOL156W]

162. D-mannose transport
   H+ [extracellular] + D-mannose [extracellular] => H+ [cytoplasm] + D-mannose [cytoplasm]
   Genes: HXT7 [YDR342C]

163. D-mannose transport
   H+ [extracellular] + D-mannose [extracellular] => H+ [cytoplasm] + D-mannose [cytoplasm]
   Genes: HXT6 [YDR343C]

164. D-mannose transport
   H+ [extracellular] + D-mannose [extracellular] => H+ [cytoplasm] + D-mannose [cytoplasm]
   Genes: HXT3 [YDR345C]

165. D-mannose transport
   H+ [extracellular] + D-mannose [extracellular] => H+ [cytoplasm] + D-mannose [cytoplasm]
   Genes: HXT13 [YEL069C]

166. D-mannose transport
   H+ [extracellular] + D-mannose [extracellular] => H+ [cytoplasm] + D-mannose [cytoplasm]
   Genes: HXT10 [YFL011W]

167. D-mannose transport
   H+ [extracellular] + D-mannose [extracellular] => H+ [cytoplasm] + D-mannose [cytoplasm]
   Genes: HXT4 [YHR092C]

168. D-mannose transport
   H+ [extracellular] + D-mannose [extracellular] => H+ [cytoplasm] + D-mannose [cytoplasm]
   Genes: HXT1 [YHR094C]

169. D-mannose transport
   H+ [extracellular] + D-mannose [extracellular] => H+ [cytoplasm] + D-mannose [cytoplasm]
   Genes: HXT5 [YHR096C]

170. fadH2 transport
   FADH2 [mitochondrion] => FADH2 [cytoplasm]
   Genes: FLX1 [YIL134W]

171. folic acid transport
   folate [extracellular] <=> folate [cytoplasm]

172. glucose transport
   D-glucose [extracellular] => D-glucose [cytoplasm]
   Genes: HXT15 [YDL245C]

173. glucose transport, vacuolar
   D-glucose [cytoplasm] => D-glucose [vacuole]
   Genes: VVS1 [YBR241C]

174. glucose transport, vacuolar
   D-glucose [vacuole] => D-glucose [cytoplasm]
   Genes: VVS1 [YBR241C]

175. glucose transport, vacuolar
   D-glucose [cytoplasm] => D-glucose [vacuole]
   Genes: VPS73 [YGL104C]

176. glucose transport, vacuolar
   D-glucose [vacuole] => D-glucose [cytoplasm]
   Genes: VPS73 [YGL104C]

177. D_glucose transport
   D-glucose [cytoplasm] <=> D-glucose [endoplasmic reticulum]

178. glucose transport
   D-glucose [extracellular] => D-glucose [cytoplasm]
   Genes: HXT1 [YHR094C]

179. glucose transport
   D-glucose [extracellular] => D-glucose [cytoplasm]
   Genes: HXT5 [YHR096C]

180. glucose transport
   D-glucose [extracellular] => D-glucose [cytoplasm]
   Genes: HXT8 [YJL214W]

181. glucose transport
   D-glucose [extracellular] => D-glucose [cytoplasm]
   Genes: HXT9 [YJL219W]

182. glucose transport
   D-glucose [extracellular] => D-glucose [cytoplasm]
   Genes: HXT16 [YJR158W]

183. glucose transport
   D-glucose [extracellular] => D-glucose [cytoplasm]
   Genes: MPH3 [YJR160C]

184. glucose transport
   D-glucose [extracellular] => D-glucose [cytoplasm]
   Genes: GAL2 [YLR081W]

185. glucose transport
   D-glucose [extracellular] => D-glucose [cytoplasm]
   Genes: HXT2 [YMR011W]

186. glucose transport
   D-glucose [extracellular] => D-glucose [cytoplasm]
   Genes: HXT17 [YNR072W]

187. glucose transport
   D-glucose [extracellular] => D-glucose [cytoplasm]
   Genes: HXT11 [YOL156W]

188. glucose transport
   D-glucose [extracellular] => D-glucose [cytoplasm]
   Genes: MPH2 [YDL247W]

189. glucose transport
   D-glucose [extracellular] => D-glucose [cytoplasm]
   Genes: CIN10 [YDR387C]

190. glucose transport
   D-glucose [extracellular] => D-glucose [cytoplasm]
   Genes: HXT7 [YDR342C]

191. glucose transport
   D-glucose [extracellular] => D-glucose [cytoplasm]
   Genes: HXT6 [YDR343C]

192. glucose transport
   D-glucose [extracellular] => D-glucose [cytoplasm]
   Genes: HXT3 [YDR345C]

193. glucose transport
   D-glucose [extracellular] => D-glucose [cytoplasm]
   Genes: STL1 [YDR536W]

194. glucose transport
   D-glucose [extracellular] => D-glucose [cytoplasm]
   Genes: HXT13 [YEL069C]

195. glucose transport
   D-glucose [extracellular] => D-glucose [cytoplasm]
   Genes: HXT10 [YFL011W]

196. glucose transport
   D-glucose [extracellular] => D-glucose [cytoplasm]
   Genes: HXT4 [YHR092C]

197. glutathione transport
   glutathione [extracellular] => glutathione [cytoplasm]
   Genes: OPT1 [YJL212C]

198. reduced glutathione via ABC system
   H2O [cytoplasm] + ATP [cytoplasm] + glutathione [cytoplasm] => H+ [cytoplasm] + phosphate [cytoplasm] + ADP [cytoplasm] + glutathione [vacuole]
   Genes: YCF1 [YDR135C]

199. glutathione transport
   glutathione [vacuole] => glutathione [cytoplasm]
   Genes: YCF1 [YDR135C]

200. glutathione transport
   glutathione [cytoplasm] => glutathione [vacuole]
   Genes: YCF1 [YDR135C]

201. glutathione transport
   glutathione [vacuole] => glutathione [cytoplasm]
   Genes: BPT1 [YLL015W]

202. glutathione transport
   glutathione [cytoplasm] => glutathione [vacuole]
   Genes: BPT1 [YLL015W]

203. glutathione transport
   glutathione [cytoplasm] <=> glutathione [endoplasmic reticulum]

204. glycogen vacuolar 'transport' via autophagy
   glycogen [cytoplasm] => glycogen [vacuole]

205. GTP/GDP translocase
   H+ [cytoplasm] + GDP [mitochondrion] + GTP [cytoplasm] => H+ [mitochondrion] + GTP [mitochondrion] + GDP [cytoplasm]
   Genes: GGC1 [YDL198C]

206. inositol transport
   H+ [extracellular] + myo-inositol [extracellular] => H+ [cytoplasm] + myo-inositol [cytoplasm]
   Genes: ITR1 [YDR497C]

207. myo-inositol transport, cytoplasm-ER membrane
   myo-inositol [cytoplasm] <=> myo-inositol [endoplasmic reticulum membrane]

208. inositol transport
   H+ [extracellular] + myo-inositol [extracellular] => H+ [cytoplasm] + myo-inositol [cytoplasm]
   Genes: ITR2 [YOL103W]

209. iron (II) transport
   iron(2+) [extracellular] => iron(2+) [cytoplasm]
   Genes: FET4 [YMR319C]

210. iron (II) transport
   iron(2+) [cytoplasm] => iron(2+) [mitochondrion]
   Genes: MRS3 [YJL133W]

211. iron (II) transport
   iron(2+) [cytoplasm] => iron(2+) [mitochondrion]
   Genes: MRS4 [YKR052C]

212. Fe(II):NADP+ oxidoreductase
   H+ [cytoplasm] + NADP(+) [cytoplasm] + 2 iron(2+) [cytoplasm] => NADPH [cytoplasm] + 2 iron(3+) [extracellular]
   Genes: FRE8 [YLR047C]

213. Fe(II):NADP+ oxidoreductase
   NADPH [cytoplasm] + 2 iron(3+) [extracellular] => H+ [cytoplasm] + NADP(+) [cytoplasm] + 2 iron(2+) [cytoplasm]
   Genes: FRE8 [YLR047C]

214. Fe(II):NADP+ oxidoreductase
   H+ [cytoplasm] + NADP(+) [cytoplasm] + 2 iron(2+) [cytoplasm] => NADPH [cytoplasm] + 2 iron(3+) [extracellular]
   Genes: FRE2 [YKL220C]

215. Fe(II):NADP+ oxidoreductase
   NADPH [cytoplasm] + 2 iron(3+) [extracellular] => H+ [cytoplasm] + NADP(+) [cytoplasm] + 2 iron(2+) [cytoplasm]
   Genes: FRE2 [YKL220C]

216. Fe(II):NADP+ oxidoreductase
   H+ [cytoplasm] + NADP(+) [cytoplasm] + 2 iron(2+) [cytoplasm] => NADPH [cytoplasm] + 2 iron(3+) [extracellular]
   Genes: FRE1 [YLR214W]

217. Fe(II):NADP+ oxidoreductase
   NADPH [cytoplasm] + 2 iron(3+) [extracellular] => H+ [cytoplasm] + NADP(+) [cytoplasm] + 2 iron(2+) [cytoplasm]
   Genes: FRE1 [YLR214W]

218. Fe(II):NADP+ oxidoreductase
   H+ [cytoplasm] + NADP(+) [cytoplasm] + 2 iron(2+) [cytoplasm] => NADPH [cytoplasm] + 2 iron(3+) [extracellular]
   Genes: FRE4 [YNR060W]

219. Fe(II):NADP+ oxidoreductase
   NADPH [cytoplasm] + 2 iron(3+) [extracellular] => H+ [cytoplasm] + NADP(+) [cytoplasm] + 2 iron(2+) [cytoplasm]
   Genes: FRE4 [YNR060W]

220. Fe(II):NADP+ oxidoreductase
   H+ [cytoplasm] + NADP(+) [cytoplasm] + 2 iron(2+) [cytoplasm] => NADPH [cytoplasm] + 2 iron(3+) [extracellular]
   Genes: FRE7 [YOL152W]

221. Fe(II):NADP+ oxidoreductase
   NADPH [cytoplasm] + 2 iron(3+) [extracellular] => H+ [cytoplasm] + NADP(+) [cytoplasm] + 2 iron(2+) [cytoplasm]
   Genes: FRE7 [YOL152W]

222. Fe(II):NADP+ oxidoreductase
   H+ [cytoplasm] + NADP(+) [cytoplasm] + 2 iron(2+) [cytoplasm] => NADPH [cytoplasm] + 2 iron(3+) [extracellular]
   Genes: FRE3 [YOR381W]

223. Fe(II):NADP+ oxidoreductase
   NADPH [cytoplasm] + 2 iron(3+) [extracellular] => H+ [cytoplasm] + NADP(+) [cytoplasm] + 2 iron(2+) [cytoplasm]
   Genes: FRE3 [YOR381W]

224. Fe(II):NADP+ oxidoreductase
   H+ [cytoplasm] + NADP(+) [cytoplasm] + 2 iron(2+) [cytoplasm] => NADPH [cytoplasm] + 2 iron(3+) [extracellular]
   Genes: FRE5 [YOR384W]

225. Fe(II):NADP+ oxidoreductase
   NADPH [cytoplasm] + 2 iron(3+) [extracellular] => H+ [cytoplasm] + NADP(+) [cytoplasm] + 2 iron(2+) [cytoplasm]
   Genes: FRE5 [YOR384W]

226. Fe(II):NADP+ oxidoreductase
   H+ [cytoplasm] + NADP(+) [cytoplasm] + 2 iron(2+) [cytoplasm] => NADPH [cytoplasm] + 2 iron(3+) [vacuole]
   Genes: FRE6 [YLL051C]

227. Fe(II):NADP+ oxidoreductase
   NADPH [cytoplasm] + 2 iron(3+) [vacuole] => H+ [cytoplasm] + NADP(+) [cytoplasm] + 2 iron(2+) [cytoplasm]
   Genes: FRE6 [YLL051C]

228. NADP(+) transport
   NADP(+) [cytoplasm] <=> NADP(+) [endoplasmic reticulum]

229. NADP(+) transport, cytoplasm-ER membrane
   NADP(+) [cytoplasm] <=> NADP(+) [endoplasmic reticulum membrane]

230. NADP(+) transport, cytoplasm-lipid particle
   NADP(+) [cytoplasm] <=> NADP(+) [lipid particle]

231. SAM transporting into nucleus
   NADP(+) [cytoplasm] => NADP(+) [nucleus]

232. SAM transporting from nucleus
   NADP(+) [nucleus] => NADP(+) [cytoplasm]

233. iron (II) transport
   iron(2+) [extracellular] => iron(2+) [cytoplasm]
   Genes: FET3 [YMR058W]

Subsystem: Transport